# De Novo Triacylglycerol Biosynthesis TG(24:0/24:0/22:5(4Z,7Z,10Z,13Z,16Z)) (PW171698)

Organism: Rattus norvegicus
Category: Metabolic
Propagated by homology from PW021087

## Description
A triglyceride (TG, triacylglycerol, TAG, or triacylglyceride) is an ester derived from glycerol and three fatty acids. Triglycerides are the main constituents of body fat in humans and other animals, as well as vegetable fat. They are also present in the blood to enable the bidirectional transference of adipose fat and blood glucose from the liver, and are a major component of human skin oils. (Wikipedia) De novo biosynthesis of triglycerides is also known as the phosphatidic acid pathway, and it is mainly associated with the liver and adipose tissue. All membrane-localized enzymes are coloured dark green in the image. First, dihydroxyacetone phosphate (or glycerone phosphate) from glycolysis is used by the cytosolic enzyme glycerol-3-phosphate dehydrogenase [NAD(+)] to synthesize sn-glycerol 3-phosphate. Second, the mitochondrial outer membrane enzyme glycerol-3-phosphate acyltransferase esterifies an acyl-group to the sn-1 position of sn-glycerol 3-phosphate to form 1-acyl-sn-glycerol 3-phosphate (lysophosphatidic acid or LPA). The next three steps are localized to the endoplasmic reticulum membrane. The enzyme 1-acyl-sn-glycerol-3-phosphate acyltransferase converts LPA into phosphatidic acid (1,2-diacyl-sn-glycerol 3-phosphate) by esterifying an acyl-group to the sn-2 position of the glycerol backbone. Next, magnesium-dependent phosphatidate phosphatase catalyzes the conversion of phosphatidic acid into diacylglycerol. Last, the enzyme diacylglycerol O-acyltransferase synthesizes triacylglycerol from diacylglycerol and a fatty acyl-CoA.

## Reactions among these elements
1. Dihydroxyacetone phosphate + NADH => Glycerol 3-phosphate + NAD; catalyst: Glycerol-3-phosphate dehydrogenase [NAD(+)], cytoplasmic
2. Tetracosanoyl-CoA   + Glycerol 3-phosphate => Coenzyme A + LysoPA(24:0/0:0); catalyst: Glycerol-3-phosphate acyltransferase (Gpat2)
3. LysoPA(24:0/0:0) + Tetracosanoyl-CoA   => Coenzyme A + PA(24:0/24:0); catalyst: 1-Acyl-sn-glycerol-3-phosphate acyltransferase
4. PA(24:0/24:0) + Water => DG(24:0/24:0/0:0) + Phosphate; catalyst: Phosphatidate phosphatase
5. DG(24:0/24:0/0:0) + Osbondoyl-CoA => TG(24:0/24:0/22:5(4Z,7Z,10Z,13Z,16Z)) + Coenzyme A; catalyst: Diacylglycerol O-acyltransferase

## Proteins
Glycerol-3-phosphate dehydrogenase [NAD(+)], cytoplasmic (Gpd1, Q5I0F4)

## Metabolites
Coenzyme A; DG(24:0/24:0/0:0); Dihydroxyacetone phosphate; Glycerol 3-phosphate; Hydrogen Ion; LysoPA(24:0/0:0); NAD; NADH; Osbondoyl-CoA; PA(24:0/24:0); Phosphate; Tetracosanoyl-CoA  ; TG(24:0/24:0/22:5(4Z,7Z,10Z,13Z,16Z)); Water